blankName (saracardoso/Metabolic_Models): Androgen metabolism
Organism: Homo sapiens
29 reactions and 23 genes.

1. MAR01945, EC 1.14.99.9
   H+ + NADPH + O2 + pregnenolone -> 17alpha-hydroxypregnenolone + H2O + NADP+  (endoplasmic reticulum)
   Genes: CYP17A1 Closed in the default model.

2. MAR01960, EC 1.14.99.-
   17alpha-hydroxypregnenolone + NADPH + O2 -> acetate + dehydroepiandrosterone + H2O + NADP+  (endoplasmic reticulum)
   Genes: CYP17A1 or BCO2
   Evidence: PMID 7578007, 10049998, 7578007, 10049998 Closed in the default model.

3. MAR01968, EC 1.1.1.145
   dehydroepiandrosterone + NAD+ -> 5-androstene-3,17-dione + H+ + NADH  (endoplasmic reticulum)
   Genes: HSD3B1 or HSD3B2 Closed in the default model.

4. MAR01971, EC 5.3.3.1
   5-androstene-3,17-dione + H+ + NAD+ -> 4-androstene-3,17-dione + NADH  (endoplasmic reticulum)
   Genes: HSD3B1 or HSD3B2
   Evidence: PMID 2243100, 9536209 Closed in the default model.

5. MAR01974, EC 1.1.1.62, 1.1.1.64
   4-androstene-3,17-dione + H+ + NADPH -> NADP+ + testosterone  (endoplasmic reticulum)
   Genes: HSD17B6 or HSD17B2 or HSD17B1 or HSD17B3 or HSD17B7 or HSD17B12 or AKR1C3 or HSD17B11 or HSD17B8
   Evidence: PMID 10049998 Closed in the default model.

6. MAR01977, EC 1.3.1.22
   H+ + NADPH + testosterone -> 5-alpha-dihydrotestosterone + NADP+  (endoplasmic reticulum)
   Genes: SRD5A3 or SRD5A1 or SRD5A2
   Evidence: PMID 2339109, 1944596, 9208814, 17986282, 9536209 Closed in the default model.

7. MAR02015, EC 1.3.1.22
   4-androstene-3,17-dione + H+ + NADPH -> 5alpha-androstane-3,17-dione + NADP+  (endoplasmic reticulum)
   Genes: SRD5A3 or SRD5A1 or SRD5A2 Closed in the default model.

8. MAR02017, EC 1.1.1.209, 1.1.1.213, 1.1.1.50
   5alpha-androstane-3,17-dione + H+ + NADH -> androsterone + NAD+  (endoplasmic reticulum)
   Genes: AKR1C2 or AKR1C1 or AKR1C3 or AKR1C4 Closed in the default model.

9. MAR02019, EC 1.1.1.209, 1.1.1.213, 1.1.1.50
   5alpha-androstane-3,17-dione + H+ + NADPH -> androsterone + NADP+  (endoplasmic reticulum)
   Genes: AKR1C2 or AKR1C1 or AKR1C3 or AKR1C4 Closed in the default model.

10. MAR02020, EC 3.1.6.2
   androsterone sulfate + H2O <-> androsterone + H+ + sulfate  (cytosol)
   Genes: STS
   Evidence: PMID 2969800

11. MAR02025, EC 3.1.6.2
   5-alpha-dihydrotestosterone + H+ + sulfate -> 5alpha-dihydrotestosterone-sulfate + H2O  (cytosol)
   Genes: STS
   Evidence: PMID 11886493 Closed in the default model.

12. MAR01944, EC 1.14.99.9
   H+ + NADPH + O2 + pregnenolone -> 17alpha-hydroxypregnenolone + H2O + NADP+  (cytosol)
   Genes: CYP17A1
   Evidence: PMID 10406467

13. MAR01958, EC 4.1.2.30
   17alpha-hydroxypregnenolone + 2 H+ + 2 NADPH + O2 -> acetaldehyde + dehydroepiandrosterone + 2 H2O + 2 NADP+  (cytosol)
   Genes: CYP17A1
   Evidence: PMID 10406467, 9536209 Closed in the default model.

14. MAR01967, EC 1.1.1.145
   dehydroepiandrosterone + NAD+ -> 5-androstene-3,17-dione + H+ + NADH  (cytosol)
   Genes: HSD3B1 or HSD3B2 Closed in the default model.

15. MAR01970, EC 5.3.3.1
   5-androstene-3,17-dione + H+ + NAD+ -> 4-androstene-3,17-dione + NADH  (cytosol)
   Genes: HSD3B1 or HSD3B2
   Evidence: PMID 2243100, 9536209 Closed in the default model.

16. MAR01973, EC 1.1.1.62, 1.1.1.64
   4-androstene-3,17-dione + H+ + NADPH -> NADP+ + testosterone  (cytosol)
   Genes: HSD17B6 or HSD17B2 or HSD17B1 or HSD17B3 or HSD17B7 or HSD17B12 or AKR1C3 or HSD17B11 or HSD17B8
   Evidence: PMID 2197970, 8547185, 8075637, 9536209, 10049998

17. MAR01976, EC 1.3.1.22
   H+ + NADPH + testosterone -> 5-alpha-dihydrotestosterone + NADP+  (cytosol)
   Genes: SRD5A3 or SRD5A1 or SRD5A2
   Evidence: PMID 2339109, 1944596, 9208814, 17986282, 9536209

18. MAR01978, EC 1.1.1.50
   5-alpha-dihydrotestosterone + H+ + NADPH <-> 5alpha-androstane-3alpha,17beta-diol + NADP+  (cytosol)
   Genes: AKR1C4
   Evidence: PMID 11134149, 10487690

19. MAR02014, EC 1.3.1.3, 1.3.99.6
   4-androstene-3,17-dione + H+ + NADPH <-> 5alpha-androstane-3,17-dione + NADP+  (cytosol)
   Genes: AKR1D1

20. MAR02016, EC 1.1.1.209, 1.1.1.213, 1.1.1.50
   5alpha-androstane-3,17-dione + H+ + NADH -> androsterone + NAD+  (cytosol)
   Genes: AKR1C2 or AKR1C1 or AKR1C3 or AKR1C4

21. MAR02018, EC 1.1.1.209, 1.1.1.213, 1.1.1.50
   5alpha-androstane-3,17-dione + H+ + NADPH -> androsterone + NADP+  (cytosol)
   Genes: AKR1C2 or AKR1C1 or AKR1C3 or AKR1C4 Closed in the default model.

22. MAR01969, EC 2.8.2.4
   dehydroepiandrosterone + PAPS -> dehydroepiandrosterone sulfate + H+ + PAP  (cytosol)
   Genes: SULT1E1
   Evidence: PMID 7589785, 10049998

23. MAR01959, EC 1.14.99.-
   17alpha-hydroxypregnenolone + NADPH + O2 -> acetate + dehydroepiandrosterone + H2O + NADP+  (cytosol)
   Genes: CYP17A1 or BCO2
   Evidence: PMID 7578007, 10049998, 7578007, 10049998

24. MAR01962, EC 2.8.2.2
   17alpha-hydroxypregnenolone + PAPS -> 17alpha-hydroxypregnenolone sulfate + H+ + PAP  (cytosol)
   Genes: SULT2B1
   Evidence: PMID 1606923, 10049998

25. MAR01963, EC 3.1.6.2
   17alpha-hydroxypregnenolone sulfate + H2O -> 17alpha-hydroxypregnenolone + H+ + sulfate  (cytosol)
   Genes: STS
   Evidence: PMID 1606923, 10049998 Closed in the default model.

26. MAR01982, EC 1.1.1.145
   17alpha-hydroxypregnenolone + NAD+ -> H+ + NADH + pregn-5-ene-3,20-dione-17-ol  (cytosol)
   Genes: HSD3B1 or HSD3B2
   Evidence: PMID 2243100, 2770297, 1944309, 12832414 Closed in the default model.

27. MAR01983, EC 5.3.3.1
   pregn-5-ene-3,20-dione-17-ol -> 17alpha-hydroxyprogesterone  (cytosol)
   Genes: HSD3B1 or HSD3B2
   Evidence: PMID 2243100 Closed in the default model.

28. MAR01952, EC 2.8.2.2
   PAPS + pregnenolone -> H+ + PAP + pregnenolone sulfate  (cytosol)
   Genes: SULT2B1

29. MAR01953, EC 3.1.6.2
   H2O + pregnenolone sulfate -> H+ + pregnenolone + sulfate  (cytosol)
   Genes: STS
   Evidence: PMID 10049998, 1606923 Closed in the default model.